One subsystem of Model Exported from COBRA Toolbox (emilpaulitz/PCM), a genome-scale metabolic model of an organism or community that the file does not name: 6 reactions and 5 genes.

reaction | equation | compartment | EC | gene rule | PMID
(S)-4-Amino-5-oxopentanoate 4,5-aminomutase | S-4-Amino-5-oxopentanoate + 12.2184 prot_G00778 -> 5-Aminolevulinate | chloroplast | 5.4.3.8 | ATTanz_1_3G44600 | -
porphobilinogen synthase | 2 5-Aminolevulinate + 0.670704 prot_G00132 -> 2 H2O, water + H+, proton + Porphobilinogen | chloroplast | 4.2.1.24 | ATTanz_1_1G61840 | -
uroporphyrinogen I synthetase d0 | H2O, water + 4 Porphobilinogen + 37.9544 prot_G01522 -> Hydroxymethylbilane + 4 Ammonia | chloroplast | 2.5.1.61 | ATTanz_1_5G16860 | -
URO-synthase_d0 | Hydroxymethylbilane + 0.00884238 prot_G00583 -> H2O, water + Uroporphyrinogen_III | chloroplast | 4.2.1.75 | ATTanz_1_2G26180 | -
URO-synthase_d0 (reversible) | H2O, water + Uroporphyrinogen_III + 0.00884238 prot_G00583 -> Hydroxymethylbilane | chloroplast | 4.2.1.75 | ATTanz_1_2G26180 | -
(S)-4-Amino-5-oxopentanoate 4,5-aminomutase | S-4-Amino-5-oxopentanoate + 12.2257 prot_G01431 -> 5-Aminolevulinate | chloroplast | 5.4.3.8 | ATTanz_1_5G63000 | -

Genes: ATTanz_1_1G61840, ATTanz_1_3G44600, ATTanz_1_5G63000, ATTanz_1_5G16860, ATTanz_1_2G26180

Subsystem: MetaCyc:tetrapyrrole biosynthesis I (from glutamate)